One subsystem of Prokaryote_Universal (emmamglass/reconstructor), a genome-scale metabolic model of an organism or community that the file does not name: 5 reactions.
The model file names no subsystems; reactions are grouped by the subsystem or pathway that their identifiers have in BiGG, VMH, KEGG or MetaCyc, so a group may be only a fragment of its pathway.

1. RXN-10074
   O2 + H+ + FADH2 + 2,4,6-Trichlorophenol <=> H2O + FAD + Cl- + 2,6-Dichlorohydroquinone  (cytosol)

2. RXN-10076
   O2 + 2 H+ + FADH2 + 2,6-Dichlorohydroquinone <=> H2O + FAD + Cl- + 6-Chlorohydroxyquinol  (cytosol)

3. rxn43095_c
   O2 + 2 FADH2 + 2,6-Dichlorohydroquinone <=> H2O + 2 FAD + Cl- + 6-Chlorohydroxyquinol  (cytosol)

4. rxn48105_c
   O2 + 2 FADH2 + 2,4,6-Trichlorophenol <=> H2O + 2 FAD + H+ + Cl- + 2,6-Dichlorohydroquinone  (cytosol)

5. 6-Chlorobenzene-1,2,4-triol:oxygen 7S,8S-oxidoreductase
   O2 + 6-Chlorohydroxyquinol => 2 H+ + 2-Chloromaleylacetate  (cytosol)

Subsystem: 2,4,6-trichlorophenol degradation